Path2Models BMID000000142107: Dioxin degradation
Organism: Mycobacterium tuberculosis KZN 605
3 reactions and 4 genes.
The model assigns no subsystems; reactions are grouped by the KEGG pathway of their KEGG reaction, so a group may be only a fragment of its pathway. Arrows are two-way because the pipeline did not curate directions.

1. R02601 (MNXR3976_i), EC 4.2.1.-, 4.2.1.80
   H2O + 2-Hydroxy-2,4-pentadienoate <=> 4-hydroxy-2-oxopentanoate  (intracellular)
   Genes: TBXG_003551
   KEGG R02601

2. 4-hydroxy-2-oxopentanoate pyruvate-lyase (acetaldehyde-forming) (MNXR2997_i), EC 4.1.3.39
   pyruvate + acetaldehyde <=> 4-hydroxy-2-oxopentanoate  (intracellular)
   Genes: TBXG_003488 or TBXG_003549
   KEGG R00750

3. acetaldehyde:NAD+ oxidoreductase (CoA-acetylating) (MNXR353_i), EC 1.2.1.10
   H(+) + NADH(2-) + acetyl-CoA(4-) <=> CoA + acetaldehyde + NAD(+)  (intracellular)
   Genes: TBXG_003550
   KEGG R00228